Purine synthesis in Collinsella stercoris DSM 13279
Subsystem of AGORA 1.03 Collinsella stercoris DSM 13279, a genome-scale metabolic model of Collinsella stercoris DSM 13279. It holds 11 reactions and 10 genes.

1. adenylsuccinate lyase, EC 4.3.2.2
   N6-(1,2-Dicarboxyethyl)-AMP ⇌ AMP + Fumarate  (cytosol)
   Genes: 445975.6.peg.1548

2. adenylosuccinate lyase, EC 4.3.2.2
   (S)-2-[5-Amino-1-(5-phospho-D-ribosyl)imidazole-4-carboxamido]succinate ⇌ 5-Amino-1-(5-Phospho-D-ribosyl)imidazole-4-carboxamide + Fumarate  (cytosol)
   Genes: 445975.6.peg.1548

3. Phosphoribosylaminoimidazolecarboxamide Formyltransferase, EC 2.1.2.3
   10-Formyltetrahydrofolate + 5-Amino-1-(5-Phospho-D-ribosyl)imidazole-4-carboxamide ⇌ 5-Formamido-1-(5-phospho-D-ribosyl)imidazole-4-carboxamide + 5,6,7,8-Tetrahydrofolate  (cytosol)
   Genes: 445975.6.peg.709

4. IMP Cyclohydrolase, EC 2.1.2.3, 3.5.4.10
   Water + IMP ⇌ 5-Formamido-1-(5-phospho-D-ribosyl)imidazole-4-carboxamide  (cytosol)
   Genes: 445975.6.peg.709

5. Glutamine Phosphoribosyldiphosphate Amidotransferase, EC 2.4.2.14
   L-glutamine + Water + 5-Phospho-alpha-D-ribose 1-diphosphate → L-glutamate(1-) + Diphosphate + 5-Phospho-beta-D-ribosylamine  (cytosol)
   Genes: 445975.6.peg.1657

6. phosphoribosylglycinamide synthetase
   ATP + Glycine + 5-Phospho-beta-D-ribosylamine → ADP + N1-(5-Phospho-D-ribosyl)glycinamide + proton + hydrogenphosphate  (cytosol)
   Genes: 445975.6.peg.1648

7. phosphoribosylglycinamide formyltransferase, irreversible
   10-Formyltetrahydrofolate + N1-(5-Phospho-D-ribosyl)glycinamide → N2-Formyl-N1-(5-phospho-D-ribosyl)glycinamide + proton + 5,6,7,8-Tetrahydrofolate  (cytosol)
   Genes: 445975.6.peg.1659

8. Phosphoribosylformylglycinamidine Synthase, EC 6.3.5.3
   ATP + N2-Formyl-N1-(5-phospho-D-ribosyl)glycinamide + L-glutamine + Water → ADP + 2-(Formamido)-N1-(5-phospho-D-ribosyl)acetamidine + L-glutamate(1-) + proton + hydrogenphosphate  (cytosol)
   Genes: 445975.6.peg.370

9. phosphoribosylaminoimidazole synthase, EC 6.3.3.1
   ATP + 2-(Formamido)-N1-(5-phospho-D-ribosyl)acetamidine → ADP + 5-amino-1-(5-phospho-D-ribosyl)imidazole + 2 proton + hydrogenphosphate  (cytosol)
   Genes: 445975.6.peg.1658

10. Phosphoribosylaminoimidazole carboxylase
   5-amino-1-(5-phospho-D-ribosyl)imidazole + ATP + Bicarbonate → 5-amino-1-(5-phospho-D-ribosyl)imidazole-4-carboxylate + ADP + proton + hydrogenphosphate  (cytosol)
   Genes: 445975.6.peg.1606 or 445975.6.peg.1610

11. phosphoribosylaminoimidazolesuccinocarboxamide synthase, EC 6.3.2.6
   5-amino-1-(5-phospho-D-ribosyl)imidazole-4-carboxylate + L-aspartate(1-) + ATP → (S)-2-[5-Amino-1-(5-phospho-D-ribosyl)imidazole-4-carboxamido]succinate + ADP + proton + hydrogenphosphate  (cytosol)
   Genes: 445975.6.peg.1553

Genes: 445975.6.peg.1548, 445975.6.peg.709, 445975.6.peg.1606, 445975.6.peg.1610, 445975.6.peg.1659, 445975.6.peg.1657, 445975.6.peg.1648, 445975.6.peg.1658, 445975.6.peg.1553, 445975.6.peg.370